Cardiolipin Biosynthesis CL(16:0/18:1(9Z)/18:1(11Z)/22:5(7Z,10Z,13Z,16Z,19Z)) (SMP0092697, PW093718)

Organism: Rattus norvegicus
Category: Metabolite Pathway / Metabolic

Description
Cardiolipin (CL) is an important component of the inner mitochondrial membrane where it constitutes about 20% of the total lipid composition. It is essential for the optimal function of numerous enzymes that are involved in mitochondrial energy metabolism (Wikipedia). Cardiolipin biosynthesis occurs mainly in the mitochondria, but there also exists an alternative synthesis route for CDP-diacylglycerol that takes place in the endoplasmic reticulum. This second route may supplement this pathway. All membrane-localized enzymes are coloured dark green in the image. First, dihydroxyacetone phosphate (or glycerone phosphate) from glycolysis is used by the cytosolic enzyme glycerol-3-phosphate dehydrogenase [NAD(+)] to synthesize sn-glycerol 3-phosphate. Second, the mitochondrial outer membrane enzyme glycerol-3-phosphate acyltransferase esterifies an acyl-group to the sn-1 position of sn-glycerol 3-phosphate to form 1-acyl-sn-glycerol 3-phosphate (lysophosphatidic acid or LPA). Third, the enzyme 1-acyl-sn-glycerol-3-phosphate acyltransferase converts LPA into phosphatidic acid (PA or 1,2-diacyl-sn-glycerol 3-phosphate) by esterifying an acyl-group to the sn-2 position of the glycerol backbone. PA is then transferred to the inner mitochondrial membrane to continue cardiolipin synthesis. Fourth, magnesium-dependent phosphatidate cytidylyltransferase catalyzes the conversion of PA into CDP-diacylglycerol. Fifth, CDP-diacylglycerol--glycerol-3-phosphate 3-phosphatidyltransferase synthesizes phosphatidylglycerophosphate (PGP). Sixth, phosphatidylglycerophosphatase and protein-tyrosine phosphatase dephosphorylates PGP to form phosphatidylglycerol (PG). Last, cardiolipin synthase catalyzes the synthesis of cardiolipin by transferring a phosphatidyl group from a second CDP-diacylglycerol to PG. It requires a divalent metal cation cofactor.

Reactions and transport
1. NADH + Dihydroxyacetone phosphate + Hydrogen Ion => NAD + Glycerol 3-phosphate; catalysed by Glycerol-3-phosphate dehydrogenase [NAD(+)], cytoplasmic (Gpd1l)
2. Palmityl-CoA + Glycerol 3-phosphate => Coenzyme A + LPA(16:0/0:0); catalysed by Glycerol-3-phosphate acyltransferase 2, mitochondrial (Gpat2)
3. Oleoyl-CoA + LPA(16:0/0:0) => Coenzyme A + PA(16:0/18:1(9Z)); catalysed by 1-acylglycerol-3-phosphate O-acyltransferase 1
4. Transport: PA(16:0/18:1(9Z)) [Mitochondrial Outer Membrane] => PA(16:0/18:1(9Z)) [Mitochondrial Inner Membrane]
5. PA(16:0/18:1(9Z)) + Cytidine triphosphate => CDP-DG(16:0/18:1(9Z)) + Pyrophosphate; catalysed by Phosphatidate cytidylyltransferase (Cds2); EC 2.7.7.41
6. CDP-DG(16:0/18:1(9Z)) + Glycerol 3-phosphate => Cytidine monophosphate + PGP(16:0/18:1(9Z)); catalysed by CDP-diacylglycerol--glycerol-3-phosphate 3-phosphatidyltransferase (Pgs1); EC 2.7.8.5
7. Water + PGP(16:0/18:1(9Z)) => PG(16:0/18:1(9Z)) + Phosphate; catalysed by Phosphatidylglycerophosphatase and protein-tyrosine phosphatase 1 (Ptpmt1)
8. CDP-DG(18:1(11Z)/22:5(7Z,10Z,13Z,16Z,19Z)) + PG(16:0/18:1(9Z)) => Cytidine monophosphate + CL(16:0/18:1(9Z)/18:1(11Z)/22:5(7Z,10Z,13Z,16Z,19Z)); catalysed by Cardiolipin synthase (CMP-forming) (Crls1)

Linked pathways
Glycolysis via Dihydroxyacetone phosphate

Proteins
Phosphatidate cytidylyltransferase (Cds2, G3V8W2); Phosphatidylglycerophosphatase and protein-tyrosine phosphatase 1 (Ptpmt1, G3V7B6); CDP-diacylglycerol--glycerol-3-phosphate 3-phosphatidyltransferase (Pgs1, D4A5W8); Cardiolipin synthase (CMP-forming) (Crls1, Q5U2V5); Glycerol-3-phosphate dehydrogenase [NAD(+)] (Gpd1l, D3ZAP9); Glycerol-3-phosphate acyltransferase 2, mitochondrial (Gpat2, D3ZI76); 1-acylglycerol-3-phosphate O-acyltransferase 1

Metabolites
CDP-DG(16:0/18:1(9Z)); CDP-DG(18:1(11Z)/22:5(7Z,10Z,13Z,16Z,19Z)); CL(16:0/18:1(9Z)/18:1(11Z)/22:5(7Z,10Z,13Z,16Z,19Z)); Coenzyme A; Cytidine monophosphate; Cytidine triphosphate; Dihydroxyacetone phosphate; Glycerol 3-phosphate; Hydrogen Ion; LPA(16:0/0:0); NAD; NADH; Oleoyl-CoA; PA(16:0/18:1(9Z)); PG(16:0/18:1(9Z)); PGP(16:0/18:1(9Z)); Palmityl-CoA; Phosphate; Pyrophosphate; Water

References
PMID 15057822, PMID 22673903, PMID 15489334, PMID 15632090